lipid IVA biosynthesis (2,3-diamino-2,3-dideoxy-D-glucopyranose-containing) in an organism or community that the file does not name
Subsystem of output_orthofinder_from_HS (PaulineGHG/aucomana), a genome-scale metabolic model of an organism or community that the file does not name. It holds 4 reactions and 4 genes.

1. UDP-3-O-[3-hydroxymyristoyl] glucosamine N-acyltransferase (RXN2B4Q-50)
   a (3R)-3-hydroxydodecanoyl-[acp] + UDP-3-N-[(3R)-3-hydroxyhexanoyl]-α-3-amino-3-deoxy-D-glucosamine -> UDP-2-N-[(3R)-3-hydroxydodecanoyl]-3-N-[(3R)-3-hydroxyhexanoyl]-α-3-amino-3-deoxy-D-glucosamine + a soluble [acyl-carrier protein] + H+  (cytosol)
   Genes: LF82_1227

2. UDP-2,3-diacylglucosamine hydrolase (RXN2B4Q-51)
   UDP-2-N-[(3R)-3-hydroxydodecanoyl]-3-N-[(3R)-3-hydroxyhexanoyl]-α-3-amino-3-deoxy-D-glucosamine + H2O -> lipid X (Brucella) + UMP + 2 H+  (cytosol)
   Genes: LF82_1228

3. lipid-A-disaccharide synthase (RXN2B4Q-52)
   lipid X (Brucella) + UDP-2-N-[(3R)-3-hydroxydodecanoyl]-3-N-[(3R)-3-hydroxyhexanoyl]-α-3-amino-3-deoxy-D-glucosamine -> dephospho-lipid IVA (Brucella) + UDP + H+  (cytosol)
   Genes: LF82_1225

4. tetraacyldisaccharide 4'-kinase (RXN2B4Q-53)
   dephospho-lipid IVA (Brucella) + ATP -> lipid IVA (Brucella) + ADP + H+  (cytosol)
   Genes: LF82_1229